Organism: Mus musculus
Category: Metabolic

Summary:
A triglyceride (TG, triacylglycerol, TAG, or triacylglyceride) is an ester derived from glycerol and three fatty acids. Triglycerides are the main constituents of body fat in humans and other animals, as well as vegetable fat. They are also present in the blood to enable the bidirectional transference of adipose fat and blood glucose from the liver, and are a major component of human skin oils (Wikipedia). De novo biosynthesis of triglycerides is also known as the phosphatidic acid pathway, and it is mainly associated with the liver and adipose tissue. All membrane-localized enzymes are coloured dark green in the image. First, dihydroxyacetone phosphate (or glycerone phosphate) from glycolysis is used by the cytosolic enzyme glycerol-3-phosphate dehydrogenase [NAD(+)] to synthesize sn-glycerol 3-phosphate. Second, the mitochondrial outer membrane enzyme glycerol-3-phosphate acyltransferase esterifies an acyl-group to the sn-1 position of sn-glycerol 3-phosphate to form 1-acyl-sn-glycerol 3-phosphate (lysophosphatidic acid or LPA). The next three steps are localized to the endoplasmic reticulum membrane. The enzyme 1-acyl-sn-glycerol-3-phosphate acyltransferase converts LPA into phosphatidic acid (1,2-diacyl-sn-glycerol 3-phosphate) by esterifying an acyl-group to the sn-2 position of the glycerol backbone. Next, magnesium-dependent phosphatidate phosphatase catalyzes the conversion of phosphatidic acid into diacylglycerol. Last, the enzyme diacylglycerol O-acyltransferase synthesizes triacylglycerol from diacylglycerol and a fatty acyl-CoA.

Proteins:
Diacylglycerol O-acyltransferase 1 (Dgat1, Q9Z2A7); Glycerol-3-phosphate acyltransferase 1, mitochondrial (Gpam, Q61586); Phosphatidate phosphatase LPIN1 (Lpin1, Q91ZP3); 1-acyl-sn-glycerol-3-phosphate acyltransferase beta (Agpat2, Q8K3K7); Glycerol-3-phosphate dehydrogenase [NAD(+)], cytoplasmic (Gpd1, P13707)

Metabolites:
Coenzyme A; DG(18:1(11Z)/18:3(9Z,12Z,15Z)/0:0); Dihydroxyacetone phosphate; Glycerol 3-phosphate; Gondoyl-CoA; Hydrogen Ion; LPA(18:1(11Z)/0:0); NAD; NADH; PA(18:1(11Z)/18:3(9Z,12Z,15Z)); Phosphate; TG(18:1(11Z)/18:3(9Z,12Z,15Z)/20:1(11Z)); Water; alpha-Linolenoyl-CoA; cis-Vaccenoyl-CoA

Reactions:
1. NADH + Dihydroxyacetone phosphate + Hydrogen Ion => NAD + Glycerol 3-phosphate; catalysed by Glycerol-3-phosphate dehydrogenase [NAD(+)], cytoplasmic (Gpd1)
2. Glycerol 3-phosphate + cis-Vaccenoyl-CoA => Coenzyme A + LPA(18:1(11Z)/0:0); catalysed by Glycerol-3-phosphate acyltransferase 1, mitochondrial (Gpam)
3. Transport: LPA(18:1(11Z)/0:0) [Mitochondrial Outer Membrane] => LPA(18:1(11Z)/0:0) [Endoplasmic Reticulum Membrane]
4. alpha-Linolenoyl-CoA + LPA(18:1(11Z)/0:0) => Coenzyme A + PA(18:1(11Z)/18:3(9Z,12Z,15Z)); catalysed by 1-acyl-sn-glycerol-3-phosphate acyltransferase beta (Agpat2)
5. Water + PA(18:1(11Z)/18:3(9Z,12Z,15Z)) => DG(18:1(11Z)/18:3(9Z,12Z,15Z)/0:0) + Phosphate; catalysed by Phosphatidate phosphatase LPIN1 (Lpin1)
6. Gondoyl-CoA + DG(18:1(11Z)/18:3(9Z,12Z,15Z)/0:0) => Coenzyme A + TG(18:1(11Z)/18:3(9Z,12Z,15Z)/20:1(11Z)); catalysed by Diacylglycerol O-acyltransferase 1 (Dgat1)

Linked pathways:
Glycolysis via Dihydroxyacetone phosphate

Pathway: De Novo Triacylglycerol Biosynthesis TG(18:1(11Z)/18:3(9Z,12Z,15Z)/20:1(11Z)) (SMP0066186, PW067196)